Nucleotide interconversion in an organism or community that the file does not name
Subsystem of wt_unconstrained (babakml/FBA_perturbation), a genome-scale metabolic model of an organism or community that the file does not name. It holds 3 reactions and 2 genes.
The model file names no subsystems; reactions are grouped by the subsystem or pathway that their identifiers have in BiGG, VMH, KEGG or MetaCyc, so a group may be only a fragment of its pathway.

reaction | equation | compartment | EC | gene rule | PMID
cytidine kinase (ITP) | ITP + Cytidine <-> IDP + H+ + CMP | cytosol | 2.7.1.48 | EF0825 | -
uridylate kinase (dUMP) | DUMP + ATP <-> ADP + DUDP | cytosol | 2.7.4.22 | EF2396 | -
uridylate kinase (UMP) | UMP + ATP <-> UDP + ADP | cytosol | 2.7.4.22 | EF2396 | -